blankName (saracardoso/Metabolic_Models): Tryptophan metabolism
Organism: Homo sapiens
14 reactions and 19 genes.

reaction | equation | compartment | EC | gene rule | PMID
MAR03164 | crotonyl-CoA + H2O → (S)-3-hydroxybutyryl-CoA | mitochondria | 4.2.1.17 | HADHA and EHHADH and ECHS1 | 1735445, 8012501, 8188243, 13295248
MAR03166 | (S)-3-hydroxybutyryl-CoA + NAD+ → acetoacetyl-CoA + H+ + NADH | mitochondria | 1.1.1.35, 1.1.1.211 | HSD17B10 and HADHA and HADH | 10231530, 10329704, 1651711, 1735445, 6773478, 7150615, 8188243, 8687463, 9553139, 8687463, 10231530
MAR03885 | acetoacetyl-CoA + CoA ⇌ 2 acetyl-CoA | mitochondria | 2.3.1.9 | ACAT1 | 10064897, 10806397, 1121274, 11330060, 15733928, 1679347, 16927236, 17236799, 1735445, 1979337, 3194209, 6131897, 6378901, 7911016, 8241273, 3709573
MAR04250 | 2-amino-3-carboxymuconate semialdehyde → H+ + H2O + quinolinate | cytosol | - | - | -
MAR08091 | 3-hydroxy-L-kynurenine + H+ → 3-hydroxykynurenamine + CO2 | cytosol | 4.1.1.28 | DDC | -
MAR08092 | 3-hydroxykynurenamine + O2 → 4,8-dihydroxyquinoline + H+ + H2O2 + NH3 | cytosol | 1.4.3.4 | MAOB or MAOA | -
MAR08563 | H2O + indole-3-acetaldehyde + NAD+ → 2 H+ + indoleacetate + NADH | mitochondria | 1.2.1.4, 1.2.1.5 | ALDH2 or ALDH1B1 or ALDH7A1 | - Closed in the default model.
MAR08564 | AKG + kynurenine → 4-(2-aminophenyl)-2,4-dioxobutanoate + glutamate | cytosol | 2.6.1.7 | AADAT or KYAT3 or KYAT1 | - Closed in the default model.
MAR08565 | 4-(2-aminophenyl)-2,4-dioxobutanoate → 4-hydroxy-2-quinolinecarboxylic acid + H2O | cytosol | - | - | - Closed in the default model.
MAR08566 | H+ + melatonin + NADPH + O2 → 6-hydroxymelatonin + H2O + NADP+ | cytosol | 1.14.14.1 | CYP1B1 or CYP1A1 or CYP1A2 or CYP2C19 | -
MAR03119: RE2426C | H2O + melatonin ⇌ 6-hydroxymelatonin + 2 H+ | cytosol | 3.4.21.59 | - | 12044950
MAR03120: RE2439C | 4 H+ + 3 melatonin + 4 O2- → 3 formyl-N-acetyl-5-methoxykynurenamine + 2 H2O | cytosol | 2.5.1.18 | - | 12044950
MAR03168: RE2601C | H2O + melatonin → H+ + melatonin radical | cytosol | 3.4.15.1 | - | 12044950 Closed in the default model.
MAR03255: RE2746C | melatonin radical → cyclic-3-hydroxymelatonin + H+ | cytosol | - | - | 12044950 Closed in the default model.

Genes: HADHA, EHHADH, ECHS1, HSD17B10, HADH, ACAT1, DDC, MAOB, MAOA, ALDH2, ALDH1B1, ALDH7A1, AADAT, KYAT3, KYAT1, CYP1B1, CYP1A1, CYP1A2, CYP2C19